AGORA2 Hafnia alvei FB1: ROS detoxification
Organism: Hafnia alvei FB1
3 reactions and 4 genes.
Reactions are grouped by the subsystem they have in other AGORA2 strains.

1. Superoxide Dismutase, EC 1.15.1.1
   2 H+ + 2 superoxide → Hydrogen peroxide + O2  (cytoplasm)
   Genes: AT03_RS20925 or AT03_RS11480

2. hydrogen peroxide reductase (thioredoxin), EC 1.11.1.7
   Hydrogen peroxide + Reduced thioredoxin → 2 H2O + Oxidized thioredoxin  (cytoplasm)
   Genes: AT03_RS01690

3. Hydrogen-Peroxide:Hydrogen-Peroxide Oxidoreductase Ec:1.11.1.6
   2 Hydrogen peroxide → 2 H2O + O2  (cytoplasm)
   Genes: AT03_RS14470

Genes: AT03_RS20925, AT03_RS11480, AT03_RS01690, AT03_RS14470